One subsystem of AGORA2 Lachnospiraceae bacterium 1 1 57FAA, a genome-scale metabolic model of Lachnospiraceae bacterium 1 1 57FAA, version 2.01: 14 reactions and 13 genes.
Reactions are grouped by the subsystem they have in other AGORA2 strains.

- 5 Methyltetrahydropteroyltri L glutamate + S-Adenosyl-L-homocysteine + H+ ⇌ S-Adenosyl-L-methionine + Tetrahydropteroyltri L glutamate in the cytoplasm. Methyltransferase (EC 2.1.1.-), encoded by HMPREF0990_RS08645.
- S-Adenosyl-L-homocysteine + H2O ⇌ Adenine + S-Ribosyl-L-homocysteine in the cytoplasm. S-adenosylhomocysteine nucleosidase reversible (EC 3.2.2.9), encoded by HMPREF0990_RS03830 and HMPREF0990_RS03830.
- S-Ribosyl-L-homocysteine → 4,5-dihydroxy-2,3-pentanedione + L-homocysteine in the cytoplasm. S-ribosylhomocysteine cleavage enzyme (EC 4.4.1.21), encoded by HMPREF0990_RS03595.
- O-Acetyl-L-homoserine + Reduced thioredoxin + thiosulfate(2-) ⇌ Acetate + H+ + L-homocysteine + Sulfite + Oxidized thioredoxin in the cytoplasm. O-Acetyl-L-homoserine acetate-lyase (EC 2.5.1.49), encoded by HMPREF0990_RS00760 or HMPREF0990_RS00180.
- O-Acetyl-L-serine + Reduced thioredoxin + thiosulfate(2-) ⇌ Acetate + L-cysteine + H+ + Sulfite + Oxidized thioredoxin in the cytoplasm. cysteine synthase (Thiosulfate) (EC 2.5.1.47), encoded by HMPREF0990_RS00755.
- 5-Methyltetrahydrofolate + L-homocysteine ⇌ H+ + L-methionine + 5,6,7,8-Tetrahydrofolate in the cytoplasm. 5-MethyltetrahydrofolateL-homocysteine S-methyltransferase (EC 2.1.1.13), encoded by HMPREF0990_RS09580 or HMPREF0990_RS09585.
- ATP + H2O + L-methionine → S-Adenosyl-L-methionine + phosphate + Diphosphate in the cytoplasm. Methionine Adenosyltransferase (EC 2.5.1.6), encoded by HMPREF0990_RS02915.
- 5 Methyltetrahydropteroyltri L glutamate + L-homocysteine → L-methionine + Tetrahydropteroyltri L glutamate in the cytoplasm. 5 methyltetrahydropteroyltriglutamate homocysteine S methyltransferase (EC 2.1.1.14), encoded by HMPREF0990_RS08645.
- O-Acetyl-L-homoserine + Hydrogen sulfide → Acetate + H+ + L-homocysteine in the cytoplasm. O-acetylhomoserine (thiol)-lyase (EC 2.5.1.49), encoded by HMPREF0990_RS00180 or HMPREF0990_RS00760.
- L-homoserine + Succinyl-CoA → CoA + O-Succinyl-L-homoserine in the cytoplasm. homoserine O-succinyltransferase (EC 2.3.1.46), encoded by HMPREF0990_RS00255.
- Hydrogen sulfide + O-Succinyl-L-homoserine → H+ + L-homocysteine + Succinate in the cytoplasm. O-succinylhomoserine lyase (H2S), irreversible (EC 4.2.99.9), encoded by HMPREF0990_RS00180 or HMPREF0990_RS00760.
- Acetyl-CoA + L-serine → O-Acetyl-L-serine + CoA in the cytoplasm. Serine acetyltransferase (EC 2.3.1.30), encoded by HMPREF0990_RS00345.
- O-Acetyl-L-serine + Hydrogen sulfide → Acetate + L-cysteine + H+ in the cytoplasm. cysteine synthase (EC 2.5.1.47), encoded by HMPREF0990_RS00755.
- L-serine → Ammonium + Pyruvate in the cytoplasm. L-Serine Ammonia-Lyase Ec:4.3.1.17, encoded by HMPREF0990_RS01470 and HMPREF0990_RS01465.

Genes: HMPREF0990_RS08645, HMPREF0990_RS03830, HMPREF0990_RS00180, HMPREF0990_RS00760, HMPREF0990_RS00755, HMPREF0990_RS00255, HMPREF0990_RS02915, HMPREF0990_RS09580, HMPREF0990_RS09585, HMPREF0990_RS03595, HMPREF0990_RS00345, HMPREF0990_RS01470, HMPREF0990_RS01465

Subsystem: Methionine and cysteine metabolism